Reactions with no subsystem in Fluviicola taffensis (strain DSM 16823 / RW262 / RW262) (part 4 of 5)
Subsystem of Path2Models BMID000000141601, a genome-scale metabolic model of Fluviicola taffensis (strain DSM 16823 / RW262 / RW262). It holds 697 reactions and 439 genes.

414. fluoroacetaldehyde:NAD+ oxidoreductase (MNXR8037_i), EC 1.2.1.69
   H2O + fluoroacetaldehyde + NAD(+) <-> 2 H(+) + NADH(2-) + fluoroacetate  (intracellular)

415. MNXR62414_i, EC 1.2.1.3
   2 H(+) + NADH(2-) + (2-trans-6-trans)-farnesoate <-> (2E,6E)-farnesal + H2O + NAD(+)  (intracellular)

416. MNXR23091_i, EC 1.2.1.-
   2 H2O + L-1-piperideine-6-carboxylate + NAD(+) <-> H(+) + NADH(2-) + L-2-aminoadipate  (intracellular)

417. MNXR62224_i, EC 1.2.1.31
   2 H2O + NADP(+) + L-1-piperideine-6-carboxylate <-> H(+) + L-2-aminoadipate + NADPH  (intracellular)
   Genes: MetaCyc_GHMH_1305_MONOMER

418. MNXR24001_i, EC 1.2.1.3
   H2O + NAD(+) + 3-dimethylsulfoniopropionaldehyde <-> 2 H(+) + NADH(2-) + S,S-dimethyl-beta-propiothetin  (intracellular)
   Genes: MetaCyc_GHMH_1127_MONOMER or MetaCyc_GHMH_2500_MONOMER

419. MNXR9877_i, EC 3.6.1.18, 3.6.1.22, 3.6.1.9
   2 H(+) + AMP + NMNH <-> NADH(2-) + H2O  (intracellular)
   Genes: MetaCyc_GHMH_363_MONOMER

420. MNXR22555_i, EC 1.2.1.3
   H2O + D-glyceraldehyde 3-phosphate + NAD(+) <-> 2 H(+) + NADH(2-) + 3-phospho-D-glycerate  (intracellular)
   Genes: MetaCyc_GHMH_1127_MONOMER or MetaCyc_GHMH_2500_MONOMER

421. Dihydrolipoamide:NAD+ oxidoreductase (MNXR55548_i), EC 1.8.1.4
   H(+) + NADH(2-) + lipoamide <-> (R)-dihydrolipoamide + NAD(+)  (intracellular)
   Genes: MetaCyc_GHMH_2287_MONOMER or MetaCyc_GHMH_2792_MONOMER or MetaCyc_GHMH_3324_MONOMER

422. MNXR55828_i, EC 2.3.1.12
   (R)-dihydrolipoamide + acetyl-CoA(4-) <-> CoA + S-acetyldihydrolipoamide  (intracellular)
   Genes: MetaCyc_GHMH_2694_MONOMER or MetaCyc_GHMH_2805_MONOMER

423. MNXR24110_i, EC 1.8.1.4
   H(+) + NADH(2-) + a [pyruvate dehydrogenase E2 protein] N6-lipoyl-L-lysine <-> a [pyruvate dehydrogenase E2 protein] N6-dihydrolipoyl-L-lysine + NAD(+)  (intracellular)
   Genes: MetaCyc_GHMH_2287_MONOMER or MetaCyc_GHMH_2792_MONOMER or MetaCyc_GHMH_3324_MONOMER

424. MNXR24111_i, EC 2.3.1.12
   CoA + a [pyruvate dehydrogenase E2 protein] N6-S-acetyldihydrolipoyl-L-lysine <-> a [pyruvate dehydrogenase E2 protein] N6-dihydrolipoyl-L-lysine + acetyl-CoA(4-)  (intracellular)
   Genes: MetaCyc_GHMH_2694_MONOMER or MetaCyc_GHMH_2805_MONOMER

425. MNXR62627_i, EC 2.3.1.16
   CoA + 3-oxohexanoyl-CoA <-> acetyl-CoA(4-) + butanoyl-CoA  (intracellular)
   Genes: MetaCyc_GHMH_2484_MONOMER

426. MNXR22325_i, EC 2.3.1.16
   CoA + 3,22-dioxochol-4-en-24-oyl-CoA <-> acetyl-CoA(4-) + 3-oxo-23,24-bisnorchol-4-en-22-oyl-CoA  (intracellular)
   Genes: MetaCyc_GHMH_2484_MONOMER

427. MNXR61995_i, EC 2.3.1.16
   CoA + 3-oxo-fatty acyl-CoA(4-) <-> acetyl-CoA(4-) + a 2,3,4-saturated fatty acyl CoA  (intracellular)
   Genes: MetaCyc_GHMH_2484_MONOMER

428. MNXR63950_i, EC 2.3.1.16, 2.3.1.n11
   CoA + 3-oxo-5,6-dehydrosuberyl-CoA <-> acetyl-CoA(4-) + 2,3-dehydroadipyl-CoA  (intracellular)
   Genes: MetaCyc_GHMH_2955_MONOMER

429. MNXR63951_i, EC 4.2.1.17
   H2O + 2,3-dehydroadipyl-CoA <-> 3-hydroxyadipyl-CoA  (intracellular)
   Genes: MetaCyc_GHMH_2503_MONOMER or MetaCyc_GHMH_2526_MONOMER

430. MNXR63113_i, EC 2.3.1.16
   CoA + 3-oxodecanoyl-CoA <-> acetyl-CoA(4-) + octanoyl-CoA(4-)  (intracellular)

431. MNXR21332_i, EC 2.3.1.16
   CoA + 4-hydroxybenzoyl-acetyl-CoA <-> acetyl-CoA(4-) + 4-hydroxybenzoyl-CoA(4-)  (intracellular)
   Genes: MetaCyc_GHMH_2484_MONOMER

432. MNXR20834_i, EC 2.3.1.174
   CoA + 4-methyl-3-oxoadipyl-CoA <-> acetyl-CoA(4-) + methylsuccinyl-CoA  (intracellular)
   Genes: MetaCyc_GHMH_2955_MONOMER

433. MNXR63213_i, EC 2.3.1.174
   CoA + 3-oxoadipyl-CoA(5-) <-> acetyl-CoA(4-) + succinyl-CoA  (intracellular)
   Genes: MetaCyc_GHMH_2955_MONOMER

434. MNXR62033_i, EC 5.4.99.2
   (R)-methylmalonyl-CoA <-> succinyl-CoA  (intracellular)
   Genes: MetaCyc_GHMH_1221_MONOMER or MetaCyc_GHMH_1222_MONOMER or MetaCyc_GHMH_2733_MONOMER

435. MNXR64196_i, EC 2.3.1.117
   H2O + (S)-2,3,4,5-tetrahydrodipicolinate(2-) + succinyl-CoA <-> CoA + L-2-succinylamino-6-oxoheptanedioate(3-)  (intracellular)
   Genes: MetaCyc_GHMH_982_MONOMER

436. MNXR64155_i, EC 2.8.3.5
   acetoacetate + succinyl-CoA <-> succinate(2-) + acetoacetyl-CoA  (intracellular)
   Genes: MetaCyc_GHMH_1362_MONOMER or MetaCyc_GHMH_1364_MONOMER

437. MNXR61623_i, EC 2.8.3.9
   acetoacetate + butanoyl-CoA <-> butyrate + acetoacetyl-CoA  (intracellular)

438. MNXR62429_i, EC 1.1.1.35
   H(+) + NADH(2-) + acetoacetyl-CoA <-> (S)-3-hydroxybutanoyl-CoA(4-) + NAD(+)  (intracellular)
   Genes: MetaCyc_GHMH_2485_MONOMER

439. MNXR61626_i, EC 1.1.1.157
   H(+) + NADPH + acetoacetyl-CoA <-> (S)-3-hydroxybutanoyl-CoA(4-) + NADP(+)  (intracellular)
   Genes: MetaCyc_GHMH_2527_MONOMER or MetaCyc_GHMH_2844_MONOMER

440. primary_alcohol:NADP+ oxidoreductase (MNXR14636_i), EC 1.1.1.2, 1.1.1.71
   H(+) + aldehyde + NADPH <-> NADP(+) + a primary alcohol  (intracellular)
   Genes: MetaCyc_GHMH_3592_MONOMER or MetaCyc_GHMH_1792_MONOMER

441. MNXR37387_i, EC 1.1.2.8
   a primary alcohol + 2 an oxidized cytochrome c550 <-> aldehyde + 2 a reduced cytochrome c550  (intracellular)
   Genes: MetaCyc_GHMH_3592_MONOMER

442. alcohol:azurin oxidoreductase (MNXR37389_i), EC 1.1.9.1
   a primary alcohol + an oxidized azurin <-> aldehyde + a reduced azurin  (intracellular)
   Genes: MetaCyc_GHMH_3592_MONOMER

443. MNXR37386_i, EC 1.1.2.7
   2 an oxidized cytochrome cL + a primary alcohol <-> 2 a reduced cytochrome cL + aldehyde  (intracellular)
   Genes: MetaCyc_GHMH_3592_MONOMER

444. MNXR61450_i, EC 1.11.1.15
   [protein]-disulfide + H2O + a primary alcohol <-> alkyl hydroperoxide + 2 peptidyl-cysteine  (intracellular)
   Genes: MetaCyc_GHMH_2528_MONOMER or MetaCyc_GHMH_79_MONOMER or MetaCyc_GHMH_1897_MONOMER or MetaCyc_GHMH_2897_MONOMER

445. MNXR63926_i, EC 1.11.1.15
   thioredoxin + alkyl hydroperoxide <-> thioredoxin disulfide + H2O + a primary alcohol  (intracellular)
   Genes: MetaCyc_GHMH_2528_MONOMER or MetaCyc_GHMH_79_MONOMER or MetaCyc_GHMH_1897_MONOMER or MetaCyc_GHMH_2897_MONOMER

446. MNXR62107_i, EC 1.8.1.-
   H2O + NAD(+) + a primary alcohol <-> H(+) + NADH(2-) + alkyl hydroperoxide  (intracellular)
   Genes: MetaCyc_GHMH_50_MONOMER or MetaCyc_GHMH_466_MONOMER or MetaCyc_GHMH_1022_MONOMER or MetaCyc_GHMH_1523_MONOMER or MetaCyc_GHMH_1682_MONOMER or MetaCyc_GHMH_1856_MONOMER or MetaCyc_GHMH_1860_MONOMER or MetaCyc_GHMH_2887_MONOMER or MetaCyc_GHMH_2888_MONOMER or MetaCyc_GHMH_3344_MONOMER or MetaCyc_GHMH_3662_MONOMER

447. MNXR22917_i, EC 1.8.1.4
   H(+) + NADH(2-) + a [2-oxoglutarate dehydrogenase E2 protein] N6-lipoyl-L-lysine <-> a [2-oxoglutarate dehydrogenase E2 protein] N6-dihydrolipoyl-L-lysine + NAD(+)  (intracellular)
   Genes: MetaCyc_GHMH_2287_MONOMER or MetaCyc_GHMH_2792_MONOMER or MetaCyc_GHMH_3324_MONOMER

448. MNXR61473_i, EC 1.8.1.4
   H(+) + NADH(2-) + a [lipoyl-carrier protein] N6-lipoyl-L-lysine <-> a [lipoyl-carrier protein] N6-dihydrolipoyl-L-lysine + NAD(+)  (intracellular)
   Genes: MetaCyc_GHMH_2287_MONOMER or MetaCyc_GHMH_2792_MONOMER or MetaCyc_GHMH_3324_MONOMER

449. MNXR22320_i, EC 1.1.1.35
   H(+) + NADH(2-) + 3,24-dioxocholest-4-en-26-oyl-CoA <-> NAD(+) + 24-hydroxy-3-oxocholest-4-en-26-oyl-CoA  (intracellular)
   Genes: MetaCyc_GHMH_2485_MONOMER

450. MNXR22324_i, EC 1.1.1.35
   H(+) + NADH(2-) + 3,22-dioxochol-4-en-24-oyl-CoA <-> NAD(+) + 22-hydroxy-3-oxochol-4-en-24-oyl-CoA  (intracellular)
   Genes: MetaCyc_GHMH_2485_MONOMER

451. MNXR22345_i, EC 1.1.1.35
   H(+) + NADH(2-) + 3-[(3aS,4S,5R,7aS)-5-hydroxy-7a-methyl-1-oxo-octahydro-1H-inden-4-yl]-3-oxopropanoyl-CoA <-> NAD(+) + 3-[(3aS,4S,5R,7aS)-5-hydroxy-7a-methyl-1-oxo-octahydro-1H-inden-4-yl]-3-hydroxypropanoyl-CoA  (intracellular)
   Genes: MetaCyc_GHMH_2485_MONOMER

452. MNXR22344_i, EC 4.2.1.-
   H2O + (2E)-3-[(3aS,4S,5R,7aS)-5-hydroxy-7a-methyl-1-oxo-octahydro-1H-inden-4-yl]prop-2-enoyl-CoA <-> 3-[(3aS,4S,5R,7aS)-5-hydroxy-7a-methyl-1-oxo-octahydro-1H-inden-4-yl]-3-hydroxypropanoyl-CoA  (intracellular)

453. MNXR21331_i, EC 1.1.1.35
   H(+) + NADH(2-) + 4-hydroxybenzoyl-acetyl-CoA <-> 3-(4-hydroxyphenyl)-3-hydroxy-propionyl-CoA + NAD(+)  (intracellular)
   Genes: MetaCyc_GHMH_2485_MONOMER

454. MNXR21330_i, EC 4.2.1.17
   H2O + 4-coumaroyl-CoA <-> 3-(4-hydroxyphenyl)-3-hydroxy-propionyl-CoA  (intracellular)
   Genes: MetaCyc_GHMH_2503_MONOMER or MetaCyc_GHMH_2526_MONOMER

455. MNXR62629_i, EC 1.1.1.35
   H(+) + NADH(2-) + 3-oxohexanoyl-CoA <-> (S)-3-hydroxyhexanoyl-CoA + NAD(+)  (intracellular)
   Genes: MetaCyc_GHMH_2485_MONOMER

456. MNXR62610_i, EC 1.1.1.35
   H(+) + NADH(2-) + 3-oxodecanoyl-CoA <-> (S)-3-hydroxydecanoyl-CoA + NAD(+)  (intracellular)
   Genes: MetaCyc_GHMH_2485_MONOMER

457. MNXR61444_i, EC 1.1.1.211, 1.1.1.35
   H(+) + NADH(2-) + 3-oxo-fatty acyl-CoA(4-) <-> a (3S)-3-hydroxyacyl-CoA + NAD(+)  (intracellular)
   Genes: MetaCyc_GHMH_2485_MONOMER

458. MNXR20333_i, EC 4.2.1.17, 4.2.1.74
   H2O + a trans-2-enoyl-CoA <-> a (3S)-3-hydroxyacyl-CoA  (intracellular)
   Genes: MetaCyc_GHMH_2503_MONOMER or MetaCyc_GHMH_2526_MONOMER

459. MNXR20609_i, EC 5.1.2.3
   a (3R)-3-hydroxyacyl-CoA <-> a (3S)-3-hydroxyacyl-CoA  (intracellular)
   Genes: MetaCyc_GHMH_2485_MONOMER

460. MNXR26379_i, EC 1.17.1.4
   2 H(+) + NADH(2-) + urate <-> 9H-xanthine + H2O + NAD(+)  (intracellular)

461. MNXR22240_i, EC 1.1.1.105
   H(+) + NADH(2-) + an all-trans retinal-[cellular-retinol-binding-protein] <-> an all-trans retinol-[cellular-retinol-binding-protein] + NAD(+)  (intracellular)
   Genes: MetaCyc_GHMH_755_MONOMER

462. glycine:NAD+ oxidoreductase (deaminating) (MNXR7278_i), EC 1.4.1.1, 1.4.1.10
   H2O + glycine + NAD(+) <-> H(+) + NADH(2-) + NH4(+) + glyoxylate  (intracellular)
   Genes: MetaCyc_GHMH_1646_MONOMER

463. MNXR62931_i, EC 1.4.3.19
   H(+) + 2-iminoacetate + H2O <-> NH4(+) + glyoxylate  (intracellular)

464. MNXR37072_i, EC 4.4.1.-
   H2O + cystine zwitterion <-> NH4(+) + pyruvate + 3-disulfanyl-L-alanine zwitterion  (intracellular)
   Genes: MetaCyc_GHMH_1236_MONOMER or MetaCyc_GHMH_4073_MONOMER

465. RXN-14033
   alpha-aminobutyric acid + H2O <-> 2-oxobutanoate + NH4(+) + 2 H(+)  (intracellular)
   Genes: MetaCyc_GHMH_1236_MONOMER or MetaCyc_GHMH_4073_MONOMER

466. MNXR24226_i
   H(+) + NH4(+) <-> NH4(+)  (intracellular)

467. MNXR63351_i
   2 H(+) + H2O + dioxygen + 4-Imidazolone-5-propanoate <-> NH4(+) + formate + 4-oxoglutaramate  (intracellular)

468. MNXR22864_i
   H2O + formyl-isoglutamine <-> formate + L-isoglutamine  (intracellular)

469. 3-mercaptopyruvate:cyanide sulfurtransferase (MNXR3449_i), EC 2.8.1.2
   H(+) + pyruvate + isothiocyanic acid <-> H(+) + 3-mercaptopyruvate + hydrogen cyanide  (intracellular)
   Genes: MetaCyc_GHMH_3305_MONOMER

470. MNXR63102_i, EC 3.2.1.21
   H2O + (R)-4-hydroxymandelonitrile beta-D-glucoside <-> beta-D-glucose + hydrogen cyanide + 4-hydroxybenzaldehyde  (intracellular)
   Genes: MetaCyc_GHMH_805_MONOMER

471. MNXR63103_i, EC 3.2.1.21
   H2O + linustatin <-> beta-D-glucose + linamarin  (intracellular)
   Genes: MetaCyc_GHMH_805_MONOMER

472. cellobiose glucohydrolase (MNXR10073_i), EC 3.2.1.108, 3.2.1.21, 3.2.1.74
   2 beta-D-glucose <-> beta-cellobiose + H2O  (intracellular)
   Genes: MetaCyc_GHMH_805_MONOMER

473. MNXR49061_i, EC 3.2.1.21
   beta-D-glucose + a non glucosylated glucose acceptor <-> beta-D-glucoside + H2O  (intracellular)
   Genes: MetaCyc_GHMH_805_MONOMER

474. MNXR23025_i, EC 3.2.1.21
   H2O + cis-beta-D-glucosyl-2-hydroxycinnamate <-> beta-D-glucose + cis-2-coumarate  (intracellular)
   Genes: MetaCyc_GHMH_805_MONOMER

475. MNXR63104_i, EC 3.2.1.21
   H2O + neolinustatin <-> beta-D-glucose + lotaustralin  (intracellular)
   Genes: MetaCyc_GHMH_805_MONOMER

476. MNXR24112_i, EC 1.2.4.1
   H(+) + pyruvate + a [pyruvate dehydrogenase E2 protein] N6-lipoyl-L-lysine <-> CO(2) + a [pyruvate dehydrogenase E2 protein] N6-S-acetyldihydrolipoyl-L-lysine  (intracellular)
   Genes: MetaCyc_GHMH_522_MONOMER or MetaCyc_GHMH_856_MONOMER or MetaCyc_GHMH_2804_MONOMER

477. MNXR62612_i
   Thiamine diphosphate + a [pyruvate dehydrogenase E2 protein] N6-S-acetyldihydrolipoyl-L-lysine <-> a [pyruvate dehydrogenase E2 protein] N6-lipoyl-L-lysine + 2-Hydroxyethyl-ThPP  (intracellular)
   Genes: MetaCyc_GHMH_522_MONOMER or MetaCyc_GHMH_856_MONOMER or MetaCyc_GHMH_2804_MONOMER

478. 4-(phosphonooxy)threonine:NAD oxidoreductase (MNXR16307_i), EC 1.1.1.262
   NADH(2-) + 3-ammonio-2-oxopropyl phosphate(1-) + CO(2) <-> 4-(phosphonooxy)-L-threonine + NAD(+)  (intracellular)
   Genes: MetaCyc_GHMH_1269_MONOMER

479. MNXR61936_i, EC 1.3.1.76
   2 H(+) + NADH(2-) + sirohydrochlorin <-> H(+) + precorrin-2(7-) + NAD(+)  (intracellular)
   Genes: MetaCyc_GHMH_3974_MONOMER

480. MNXR6043_i, EC 2.1.1.107
   S-adenosyl-L-homocysteine + precorrin-2(7-) <-> S-adenosyl-L-methionine + precorrin-1(8-)  (intracellular)
   Genes: MetaCyc_GHMH_3975_MONOMER

481. S-adenosyl-L-methionine:uroporphyrinogen-III C-methyltransferase (MNXR5475_i), EC 2.1.1.107
   H(+) + S-adenosyl-L-homocysteine + precorrin-1(8-) <-> S-adenosyl-L-methionine + uroporphyrinogen III(8-)  (intracellular)
   Genes: MetaCyc_GHMH_3974_MONOMER or MetaCyc_GHMH_3975_MONOMER

482. MNXR37816_i, EC 2.1.1.131
   H(+) + S-adenosyl-L-methionine + cobalt-precorrin-3 <-> S-adenosyl-L-homocysteine + cobalt-precorrin-4  (intracellular)
   Genes: MetaCyc_GHMH_2769_MONOMER

483. R02961 (MNXR19359_i), EC 2.1.1.72
   H(+) + DNA-6-Methyl-Amino-Purines + S-adenosyl-L-homocysteine <-> DNA-Adenines + S-adenosyl-L-methionine  (intracellular)
   Genes: MetaCyc_GHMH_605_MONOMER or MetaCyc_GHMH_2841_MONOMER or MetaCyc_GHMH_3024_MONOMER

484. MNXR24845_i, EC 2.1.1.33
   S-adenosyl-L-homocysteine + N7-methylguanine46 in tRNA <-> guanine46 in tRNA + S-adenosyl-L-methionine  (intracellular)
   Genes: MetaCyc_GHMH_2335_MONOMER

485. MNXR23773_i, EC 2.1.1.163
   H(+) + menaquinol-10 + S-adenosyl-L-homocysteine <-> S-adenosyl-L-methionine + demethylmenaquinol-10  (intracellular)
   Genes: MetaCyc_GHMH_2396_MONOMER

486. MNXR23702_i, EC 2.1.1.163
   H(+) + menaquinol-9 + S-adenosyl-L-homocysteine <-> S-adenosyl-L-methionine + demethylmenaquinol-9  (intracellular)
   Genes: MetaCyc_GHMH_2396_MONOMER

487. MNXR23774_i, EC 2.1.1.163
   H(+) + menaquinol-11 + S-adenosyl-L-homocysteine <-> S-adenosyl-L-methionine + demethylmenaquinol-11  (intracellular)
   Genes: MetaCyc_GHMH_2396_MONOMER

488. MNXR52141_i, EC 2.1.1.-, 2.1.1.163
   S-adenosyl-L-homocysteine + a menaquinone <-> a demethylmenaquinone + S-adenosyl-L-methionine  (intracellular)
   Genes: MetaCyc_GHMH_2396_MONOMER

489. MNXR23778_i, EC 2.1.1.163
   H(+) + menaquinol-13 + S-adenosyl-L-homocysteine <-> S-adenosyl-L-methionine + demethylmenaquinol-13  (intracellular)
   Genes: MetaCyc_GHMH_2396_MONOMER

490. MNXR23775_i, EC 2.1.1.163
   H(+) + menaquinol-12 + S-adenosyl-L-homocysteine <-> S-adenosyl-L-methionine + demethylmenaquinol-12  (intracellular)
   Genes: MetaCyc_GHMH_2396_MONOMER

491. MNXR23690_i, EC 2.1.1.163
   H(+) + menaquinone-7 + S-adenosyl-L-homocysteine <-> demethylmenaquinone-7 + S-adenosyl-L-methionine  (intracellular)

492. MNXR710_i, EC 2.1.1.163
   H(+) + S-adenosyl-L-homocysteine + menaquinol-8 <-> S-adenosyl-L-methionine + 2-demethylmenaquinol-8  (intracellular)
   Genes: MetaCyc_GHMH_2396_MONOMER

493. MNXR23710_i, EC 2.1.1.163
   H(+) + S-adenosyl-L-homocysteine + menaquinol-6 <-> S-adenosyl-L-methionine + demethylmenaquinol-6  (intracellular)
   Genes: MetaCyc_GHMH_2396_MONOMER

494. MNXR5286_i, EC 2.1.1.107
   H(+) + 2 S-adenosyl-L-homocysteine + precorrin-2(7-) <-> 2 S-adenosyl-L-methionine + uroporphyrinogen III(8-)  (intracellular)
   Genes: MetaCyc_GHMH_3975_MONOMER

495. MNXR49698_i, EC 2.1.1.-
   S-adenosyl-L-homocysteine + a methylated methyl acceptor <-> S-adenosyl-L-methionine + a demethylated methyl acceptor  (intracellular)

496. MNXR57394_i, EC 2.1.1.181
   H(+) + N6-methyladenine1618 in 23S rRNA + S-adenosyl-L-homocysteine <-> adenine1618 in 23S rRNA + S-adenosyl-L-methionine  (intracellular)
   Genes: MetaCyc_GHMH_4047_MONOMER

497. MNXR57540_i, EC 2.1.1.228
   H(+) + S-adenosyl-L-homocysteine + N1-methylguanine37 in tRNA <-> guanine37 in tRNA + S-adenosyl-L-methionine  (intracellular)
   Genes: MetaCyc_GHMH_3934_MONOMER

498. MNXR22914_i, EC 1.1.1.1
   H(+) + NADH(2-) + 3-methylthiopropanal <-> 3-methylthiopropanol + NAD(+)  (intracellular)
   Genes: MetaCyc_GHMH_3592_MONOMER

499. MNXR63219_i
   H(+) + a 2(R)-hydroperoxy fatty acid <-> CO(2) + H2O + fatty aldehyde  (intracellular)

500. MNXR19386_i, EC 2.3.1.180
   CoA + CO(2) + an acetoacetyl-[acp] <-> acetyl-CoA(4-) + a malonyl-[acp]  (intracellular)
   Genes: MetaCyc_GHMH_1465_MONOMER or MetaCyc_GHMH_1471_MONOMER

501. MNXR62620_i
   2 CO(2) + methanethiol + ethene <-> 4-methylthio-2-oxobutanoate + hydroxyl  (intracellular)

502. MNXR62621_i
   H(+) + Fe(2+) + hydrogen peroxide <-> Fe(3+) + H2O + hydroxyl  (intracellular)

503. MNXR62372_i
   H(+) + 8-oxo-dGTP <-> dGTP(3-) + hydroxyl  (intracellular)

504. MNXR62371_i
   H(+) + 8-oxo-GTP <-> GTP + hydroxyl  (intracellular)

505. MNXR22215_i
   2 Fe(2+) + 2 dioxygen <-> 2 Fe(3+) + 2 superoxide  (intracellular)

506. MNXR22348_i
   NADH(2-) + H2O <-> (6S)-6beta-hydroxy-1,4,5,6-tetrahydronicotinamide adenine dinucleotide  (intracellular)

507. MNXR22349_i
   NADH(2-) + H2O <-> (6R)-6beta-hydroxy-1,4,5,6-tetrahydronicotinamide adenine dinucleotide  (intracellular)

508. phosphate-monoester phosphohydrolase (MNXR56440_i), EC 3.1.3.1, 3.1.3.2
   a primary alcohol + phosphate <-> phosphate monoester (0) + H2O  (intracellular)
   Genes: MetaCyc_GHMH_1232_MONOMER

509. MNXR64198_i
   thioredoxin <-> thioredoxin disulfide + 2 e(-)  (intracellular)

510. MNXR61474_i, EC 1.8.4.12
   thioredoxin + a protein-L-methionine-(R)-S-oxide <-> thioredoxin disulfide + H2O + L-methionine zwitterion  (intracellular)
   Genes: MetaCyc_GHMH_49_MONOMER

511. MNXR63596_i, EC 1.8.4.11
   thioredoxin + a protein-L-methionine-(S)-S-oxide <-> thioredoxin disulfide + H2O + L-methionine zwitterion  (intracellular)
   Genes: MetaCyc_GHMH_631_MONOMER or MetaCyc_GHMH_2012_MONOMER or MetaCyc_GHMH_2975_MONOMER

512. MNXR61744_i, EC 3.4.11.18
   H2O + a protein with N-terminal methionine <-> L-methionine zwitterion + a peptide  (intracellular)
   Genes: MetaCyc_GHMH_499_MONOMER

513. MNXR61756_i, EC 3.4.14.2, 3.4.14.4, 3.4.15.1, 3.4.15.4, 3.4.15.5
   H2O + oligopeptide <-> a peptide + dipeptide  (intracellular)
   Genes: MetaCyc_GHMH_3650_MONOMER

514. MNXR61757_i, EC 3.4.14.5
   H2O + polypeptide <-> a peptide + dipeptide  (intracellular)
   Genes: MetaCyc_GHMH_2490_MONOMER or MetaCyc_GHMH_2782_MONOMER

515. MNXR61746_i, EC 3.4.11.4
   H2O + tripeptide <-> an L-amino acid + dipeptide  (intracellular)
   Genes: MetaCyc_GHMH_3180_MONOMER

516. MNXR36923_i, EC 3.4.13.20
   L-histidine zwitterion + an L-amino acid <-> a dipetide with histidine at the C terminal position + H2O  (intracellular)
   Genes: MetaCyc_GHMH_2034_MONOMER

517. MNXR61741_i, EC 3.4.11.-, 3.4.11.13, 3.4.11.22, 3.4.11.23
   H2O + protein polypeptide chain <-> an L-amino acid + a peptide  (intracellular)
   Genes: MetaCyc_GHMH_3543_MONOMER

518. MNXR61739_i, EC 3.4.11.1, 3.4.11.14, 3.4.11.16, 3.4.11.9, 3.4.16.5, 3.4.17.1, 3.4.17.18, 3.4.17.19
   H2O + a peptide <-> an L-amino acid + a peptide  (intracellular)
   Genes: MetaCyc_GHMH_3543_MONOMER or MetaCyc_GHMH_189_MONOMER

519. L-Ornithine:2-oxo-acid aminotransferase (MNXR14790_i), EC 2.6.1.13
   L-ornithinium(1+) + a 2-oxocarboxylate <-> L-glutamic 5-semialdehyde zwitterion + an L-amino acid  (intracellular)
   Genes: MetaCyc_GHMH_4121_MONOMER

520. MNXR61742_i, EC 3.4.11.15, 3.4.11.20, 3.4.11.21, 3.4.11.3, 3.4.11.6, 3.4.18.1, 3.4.21.-, 3.4.21.1, 3.4.21.10, 3.4.21.100, 3.4.21.102, 3.4.21.103, 3.4.21.106, 3.4.21.107, 3.4.21.108, 3.4.21.109, 3.4.21.112, 3.4.21.117, 3.4.21.118, 3.4.21.12, 3.4.21.19, 3.4.21.2, 3.4.21.20, 3.4.21.25, 3.4.21.26, 3.4.21.3, 3.4.21.34, 3.4.21.35, 3.4.21.36, 3.4.21.37, 3.4.21.39, 3.4.21.4, 3.4.21.48, 3.4.21.49, 3.4.21.50, 3.4.21.53, 3.4.21.57, 3.4.21.59, 3.4.21.61, 3.4.21.62, 3.4.21.63, 3.4.21.64, 3.4.21.65, 3.4.21.66, 3.4.21.67, 3.4.21.70, 3.4.21.71, 3.4.21.76, 3.4.21.78, 3.4.21.79, 3.4.21.80, 3.4.21.81, 3.4.21.82, 3.4.21.90, 3.4.21.91, 3.4.21.92, 3.4.21.93, 3.4.21.94, 3.4.21.96, 3.4.21.97, 3.4.21.99, 3.4.22.1, 3.4.22.10, 3.4.22.15, 3.4.22.16, 3.4.22.2, 3.4.22.25, 3.4.22.27, 3.4.22.3, 3.4.22.30, 3.4.22.31, 3.4.22.32, 3.4.22.33, 3.4.22.34, 3.4.22.35, 3.4.22.37, 3.4.22.38, 3.4.22.39, 3.4.22.41, 3.4.22.42, 3.4.22.43, 3.4.22.44, 3.4.22.46, 3.4.22.47, 3.4.22.48, 3.4.22.50, 3.4.22.51, 3.4.22.52, 3.4.22.6, 3.4.22.67, 3.4.22.7, 3.4.22.8, 3.4.23.1, 3.4.23.12, 3.4.23.16, 3.4.23.18, 3.4.23.19, 3.4.23.2, 3.4.23.20, 3.4.23.21, 3.4.23.22, 3.4.23.23, 3.4.23.24, 3.4.23.25, 3.4.23.26, 3.4.23.28, 3.4.23.29, 3.4.23.3, 3.4.23.30, 3.4.23.31, 3.4.23.32, 3.4.23.34, 3.4.23.40, 3.4.23.41, 3.4.23.42, 3.4.23.44, 3.4.23.47, 3.4.23.49, 3.4.23.5, 3.4.24.1, 3.4.24.11, 3.4.24.12, 3.4.24.15, 3.4.24.17, 3.4.24.18, 3.4.24.20, 3.4.24.21, 3.4.24.22, 3.4.24.23, 3.4.24.24, 3.4.24.25, 3.4.24.26, 3.4.24.27, 3.4.24.28, 3.4.24.29, 3.4.24.30, 3.4.24.31, 3.4.24.33, 3.4.24.34, 3.4.24.35, 3.4.24.36, 3.4.24.37, 3.4.24.38, 3.4.24.39, 3.4.24.40, 3.4.24.41, 3.4.24.42, 3.4.24.43, 3.4.24.44, 3.4.24.45, 3.4.24.46, 3.4.24.47, 3.4.24.48, 3.4.24.49, 3.4.24.50, 3.4.24.51, 3.4.24.52, 3.4.24.53, 3.4.24.54, 3.4.24.6, 3.4.24.60, 3.4.24.61, 3.4.24.62, 3.4.24.63, 3.4.24.65, 3.4.24.66, 3.4.24.67, 3.4.24.69, 3.4.24.72, 3.4.24.73, 3.4.24.74, 3.4.24.78, 3.4.24.81, 3.4.24.83, 3.4.24.85, 3.4.25.1, 5.3.4.1
   protein polypeptide chain <-> a peptide  (intracellular)
   Genes: MetaCyc_GHMH_2031_MONOMER or MetaCyc_GHMH_10_MONOMER or MetaCyc_GHMH_966_MONOMER or MetaCyc_GHMH_3359_MONOMER or MetaCyc_GHMH_3451_MONOMER or MetaCyc_GHMH_1707_MONOMER or MetaCyc_GHMH_1524_MONOMER or MetaCyc_GHMH_1617_MONOMER or MetaCyc_GHMH_2332_MONOMER or MetaCyc_GHMH_2333_MONOMER or MetaCyc_GHMH_502_MONOMER or MetaCyc_GHMH_288_MONOMER

521. MNXR61813_i, EC 3.4.24.71
   big endothelin <-> endothelin 1 + a peptide  (intracellular)
   Genes: MetaCyc_GHMH_3489_MONOMER

522. MNXR61783_i, EC 3.4.21.83, 3.4.24.16, 3.4.24.70
   oligopeptide <-> a peptide  (intracellular)
   Genes: MetaCyc_GHMH_3437_MONOMER

523. MNXR61811_i, EC 3.4.24.64
   a mitochondrial preprotein including a mitochondrial targeting sequence <-> a processed mitochondrial protein + a peptide  (intracellular)
   Genes: MetaCyc_GHMH_4036_MONOMER

524. MNXR61809_i, EC 3.4.24.57
   H2O + a O-sialoglycoprotein <-> a peptide  (intracellular)
   Genes: MetaCyc_GHMH_515_MONOMER

525. MNXR61786_i, EC 3.4.21.89
   H2O + a peptide with a leader sequence <-> a leader sequence + a peptide  (intracellular)
   Genes: MetaCyc_GHMH_3625_MONOMER

526. MNXR61806_i, EC 3.4.24.32, 3.5.1.28
   H2O + peptidoglycan <-> N-acetylmuramate + a peptide  (intracellular)
   Genes: MetaCyc_GHMH_1247_MONOMER

527. 2'-Deoxyribonucleoside diphosphate:oxidized-thioredoxin 2'-oxidoreductase (MNXR7457_i), EC 1.17.4.1
   thioredoxin + ribonucleoside diphosphate <-> thioredoxin disulfide + H2O + 2'-deoxyribonucleoside diphosphate  (intracellular)
   Genes: MetaCyc_GHMH_1833_MONOMER or MetaCyc_GHMH_1834_MONOMER

528. RXN-14023
   glycolaldehyde + H(+) + NADPH <-> ethylene glycol + NADP(+)  (intracellular)
   Genes: MetaCyc_GHMH_1218_MONOMER or MetaCyc_GHMH_1954_MONOMER or MetaCyc_GHMH_3132_MONOMER or MetaCyc_GHMH_1792_MONOMER

529. reduced-riboflavin:NADP+ oxidoreductase (MNXR2261_i), EC 1.5.1.30, 1.5.1.41
   2 H(+) + riboflavin + NADPH <-> H(+) + reduced riboflavin + NADP(+)  (intracellular)
   Genes: MetaCyc_GHMH_2899_MONOMER

530. RXN-14050
   1-pyrroline-3-hydroxy-5-carboxylate + NADP(+) + 2 H2O <-> NADPH + H(+) + 4-hydroxy-L-glutamate: C5H8NO5  (intracellular)
   Genes: MetaCyc_GHMH_2434_MONOMER

531. nitric oxide, NADPH2:oxygen oxidoreductase (MNXR3850_i), EC 1.14.12.17
   H(+) + 2 nitrate + NADP(+) <-> 2 nitric oxide + 2 dioxygen + NADPH  (intracellular)
   Genes: MetaCyc_GHMH_2431_MONOMER

532. MNXR62701_i
   H(+) + NADPH + selenodiglutathione(2-) <-> H(+) + NADP(+) + glutathione + glutathioselenol(1-)  (intracellular)

533. MNXR62703_i
   H(+) + NADPH + glutathioselenol(1-) <-> NADP(+) + glutathione + hydrogen selenide  (intracellular)

534. MNXR62674_i, EC 1.8.4.9
   3 H(+) + selenous acid + AMP + glutathione disulfide(2-) <-> 2 H(+) + adenosine 5'-phosphoselenate + 2 glutathione  (intracellular)

535. MNXR37828_i, EC 1.14.13.-
   3 H(+) + NADP(+) + divinyl protochlorophyllide a <-> NADPH + 131-oxo-magnesium-protoporphyrin IX 13-monomethyl ester  (intracellular)

536. MNXR37827_i, EC 1.14.13.-
   3 H(+) + NADP(+) + 131-oxo-magnesium-protoporphyrin IX 13-monomethyl ester <-> NADPH + 131-hydroxy-magnesium-protoporphyrin IX 13-monomethyl ester  (intracellular)

537. MNXR52397_i, EC 1.14.13.-
   H2O + NADPH + magnesium-protoporphyrin IX 13-monomethyl ester <-> 3 H(+) + NADP(+) + 131-hydroxy-magnesium-protoporphyrin IX 13-monomethyl ester  (intracellular)

538. MNXR3146_i, EC 1.1.1.86
   H(+) + (S)-2-hydroxy-2-ethyl-3-oxobutanoate + NADPH <-> (2R,3R)-2,3-dihydroxy-3-methylpentanoate + NADP(+)  (intracellular)

539. MNXR5632_i, EC 1.1.1.-, 1.1.1.42
   H(+) + oxalatosuccinate(3-) + NADPH <-> D-threo-isocitrate(3-) + NADP(+)  (intracellular)
   Genes: MetaCyc_GHMH_758_MONOMER

540. MNXR444_i, EC 4.2.1.3
   H2O + cis-aconitate(3-) <-> D-threo-isocitrate(3-)  (intracellular)
   Genes: MetaCyc_GHMH_985_MONOMER or MetaCyc_GHMH_988_MONOMER

541. RXN-14047
   citrate <-> D-threo-isocitrate(3-)  (intracellular)
   Genes: MetaCyc_GHMH_985_MONOMER or MetaCyc_GHMH_988_MONOMER

542. L-serine:NADP+ 3-oxidoreductase (MNXR3337_i), EC 1.1.1.276
   2 H(+) + L-3-oxoalaninate + NADPH <-> NADP(+) + L-serine  (intracellular)
   Genes: MetaCyc_GHMH_681_MONOMER

543. Ferredoxin:NADP+ oxidoreductase (MNXR2293_i), EC 1.18.1.2
   H(+) + 2 reduced ferredoxin + NADP(+) <-> 2 oxidized ferredoxin + NADPH  (intracellular)
   Genes: MetaCyc_GHMH_843_MONOMER or MetaCyc_GHMH_3970_MONOMER

544. NADPH:quinone oxidoreductase (MNXR60400_i), EC 1.6.5.10, 1.6.5.2
   H(+) + a quinone + NADPH <-> a quinol + NADP(+)  (intracellular)
   Genes: MetaCyc_GHMH_4044_MONOMER

545. MNXR24381_i, EC 1.3.1.-
   a (1'-hydroxy-3',5'-dioxo-2'-(3''-oxobutanoyl)cyclohexyl)-3,5-dioxohexanethioate-[PKS-acp] + NADPH <-> a (1',5'-dihydroxy-3'-oxo-2'-(3''-oxobutanoyl)cyclohexyl)-3,5-dioxohexanethioate-[PKS-acp] + NADP(+)  (intracellular)
   Genes: MetaCyc_GHMH_3977_MONOMER

546. protein-dithiol:NADP+ oxidoreductase (MNXR7442_i), EC 1.8.1.8
   H(+) + [protein]-disulfide + NADPH <-> [protein]-dithiol + NADP(+)  (intracellular)
   Genes: MetaCyc_GHMH_409_MONOMER

547. RXN-14014
   (4S)-4-hydroxy-2,3,4,5-tetrahydro-(2S)-dipicolinate + NADPH + H(+) <-> (S)-2,3,4,5-tetrahydrodipicolinate(2-) + NADP(+) + H2O  (intracellular)
   Genes: MetaCyc_GHMH_3624_MONOMER

548. MNXR20512_i, EC 1.2.1.50
   H(+) + acyl-CoA + NADPH <-> CoA + NADP(+) + long-chain aldehydes  (intracellular)
   Genes: MetaCyc_GHMH_3617_MONOMER

549. MNXR62155_i, EC 1.2.1.50
   H(+) + acyl-CoA + NADPH <-> CoA + NADP(+) + a very-long-chain aldehyde  (intracellular)
   Genes: MetaCyc_GHMH_3617_MONOMER

550. MNXR52112_i, EC 1.3.5.4
   succinate(2-) + a menaquinone <-> a menaquinol + fumarate(2-)  (intracellular)
   Genes: MetaCyc_GHMH_1516_MONOMER

551. MNXR63934_i, EC 1.3.5.3
   protoporphyrinogen(2-) + 3 a menaquinone <-> 3 a menaquinol + Protoporphyrin  (intracellular)

552. MNXR52452_i, EC 1.1.5.4
   a menaquinol + oxaloacetate <-> a menaquinone + (S)-malate  (intracellular)

553. MNXR61630_i, EC 2.8.3.5
   3-oxo monocarboxylic acid + succinyl-CoA <-> 3-oxo-fatty acyl-CoA(4-) + succinate(2-)  (intracellular)
   Genes: MetaCyc_GHMH_1362_MONOMER or MetaCyc_GHMH_1364_MONOMER

554. MNXR64187_i, EC 6.2.1.5
   ADP + phosphate + succinyl-CoA <-> CoA + succinate(2-) + ATP  (intracellular)
   Genes: MetaCyc_GHMH_510_MONOMER or MetaCyc_GHMH_3949_MONOMER

555. MNXR62056_i, EC 2.8.3.2
   succinate(2-) + oxalyl-CoA(5-) <-> oxalate(2-) + succinyl-CoA  (intracellular)

556. MNXR2041_i, EC 6.2.1.2, 6.2.1.3
   diphosphate(3-) + AMP + octanoyl-CoA(4-) <-> CoA + ATP + octanoate  (intracellular)

557. RXN66-480
   phytenate: C20H37O2 + ATP + CoA <-> phytenoyl-CoA: C41H68N7O17P3S + AMP + diphosphate(3-)  (intracellular)
   Genes: MetaCyc_GHMH_679_MONOMER